One subsystem of Path2Models BMID000000142364, a genome-scale metabolic model of Helicobacter pylori SNT49: 1 reaction and 1 gene.
The model assigns no subsystems; reactions are grouped by the KEGG pathway of their KEGG reaction, so a group may be only a fragment of its pathway. Arrows are two-way because the pipeline did not curate directions.

1. ATP:D-glucose 6-phosphotransferase, EC 2.7.1.1, 2.7.1.2
   H(+) + beta-D-glucose 6-phosphate(2-) + ADP ⇌ ATP + D-glucopyranose  (intracellular)
   Genes: HPSNT_05470
   KEGG R00299

Subsystem: Butirosin and neomycin biosynthesis